Flagellar assembly - Streptococcus suis P1/7 (serotype 2)
KEGG pathway ssi02040
Organism: Streptococcus suis P1/7 (serotype 2) (Prokaryotes > Bacteria > Bacilli > Streptococcus)
Derived from the reference map by orthology, which does not show that the pathway is active here.
Class: Cellular Processes > Cell motility

## Genes
SSU1853: putative amino-acid ABC transporter extracellular-binding protein [K02424]
SSU0284: extracellular solute-binding protein [K02424]
rpoD (SSU1255): RNA polymerase sigma factor RpoD [K03086]
